Alanine, aspartate and glutamate metabolism in Cardinium endosymbiont cEper1 of Encarsia pergandiella
Subsystem of KBase model GCF_000304455.1, a genome-scale metabolic model of Cardinium endosymbiont cEper1 of Encarsia pergandiella. It holds 9 reactions.
The model file names no subsystems; reactions are grouped by the subsystem or pathway that their identifiers have in BiGG, VMH, KEGG or MetaCyc, so a group may be only a fragment of its pathway.

reaction | equation | compartment | EC | gene rule | PMID
L-Alanine:NAD+ oxidoreductase (deaminating) | NADH + NH3 + Pyruvate + H+ → H2O + NAD + L-Alanine | cytosol | 1.4.1.1 | - | -
L-aspartate 4-carboxy-lyase (L-alanine-forming) | CO2 + L-Alanine → L-Aspartate + H+ | cytosol | 4.1.1.12 | - | -
N-Carbamoyl-L-aspartate amidohydrolase | CO2 + NH3 + L-Aspartate → H2O + 2 H+ + N-Carbamoyl-L-aspartate | cytosol | 3.5.1.7 | - | -
L-Aspartate:ammonia ligase (AMP-forming) | ATP + NH3 + L-Aspartate → PPi + AMP + 2 H+ + L-Asparagine | cytosol | 6.3.1.1, 6.3.5.4 | - | -
Succinate-semialdehyde:NAD+ oxidoreductase | NADH + Succinate + 2 H+ → H2O + NAD + 4-Oxobutanoate | cytosol | 1.2.1.16, 1.2.1.24 | - | -
4-Aminobutanoate:2-oxoglutarate aminotransferase | L-Glutamate + 4-Oxobutanoate → 2-Oxoglutarate + GABA | cytosol | 2.6.1.19 | - | -
L-Glutamate:NAD+ oxidoreductase (deaminating) | NADH + NH3 + 2-Oxoglutarate + H+ → H2O + NAD + L-Glutamate | cytosol | 1.4.1.2, 1.4.1.3, 1.4.1.4 | - | -
(S)-1-pyrroline-5-carboxylate:NAD+ oxidoreductase | NADH + L-Glutamate + H+ → 2 H2O + NAD + 1-Pyrroline-5-carboxylate | cytosol | 1.5.1.12 | - | -
L-Glutamate:ammonia ligase (ADP-forming) | ATP + NH3 + L-Glutamate → ADP + Phosphate + L-Glutamine + H+ | cytosol | 6.3.1.2 | - | -